Cardiolipin Biosynthesis CL(i-13:0/14:0/19:0/22:0) (SMP0231393)

Organism: Homo sapiens
Category: Metabolite Pathway / Metabolic

Description
Cardiolipin (CL) is an important component of the inner mitochondrial membrane where it constitutes about 20% of the total lipid composition. It is essential for the optimal function of numerous enzymes that are involved in mitochondrial energy metabolism (Wikipedia). Cardiolipin biosynthesis occurs mainly in the mitochondria, but there also exists an alternative synthesis route for CDP-diacylglycerol that takes place in the endoplasmic reticulum. This second route may supplement this pathway. All membrane-localized enzymes are coloured dark green in the image. First, dihydroxyacetone phosphate (or glycerone phosphate) from glycolysis is used by the cytosolic enzyme glycerol-3-phosphate dehydrogenase [NAD(+)] to synthesize sn-glycerol 3-phosphate. Second, the mitochondrial outer membrane enzyme glycerol-3-phosphate acyltransferase esterifies an acyl-group to the sn-1 position of sn-glycerol 3-phosphate to form 1-acyl-sn-glycerol 3-phosphate (lysophosphatidic acid or LPA). Third, the enzyme 1-acyl-sn-glycerol-3-phosphate acyltransferase converts LPA into phosphatidic acid (PA or 1,2-diacyl-sn-glycerol 3-phosphate) by esterifying an acyl-group to the sn-2 position of the glycerol backbone. PA is then transferred to the inner mitochondrial membrane to continue cardiolipin synthesis. Fourth, magnesium-dependent phosphatidate cytidylyltransferase catalyzes the conversion of PA into CDP-diacylglycerol. Fifth, CDP-diacylglycerol--glycerol-3-phosphate 3-phosphatidyltransferase synthesizes phosphatidylglycerophosphate (PGP). Sixth, phosphatidylglycerophosphatase and protein-tyrosine phosphatase dephosphorylates PGP to form phosphatidylglycerol (PG). Last, cardiolipin synthase catalyzes the synthesis of cardiolipin by transferring a phosphatidyl group from a second CDP-diacylglycerol to PG. It requires a divalent metal cation cofactor.

Reactions among these elements
1. Dihydroxyacetone phosphate + NADH => Glycerol 3-phosphate + NAD; enzyme: Glycerol-3-phosphate dehydrogenase [NAD(+)], cytoplasmic (GPD1)
2. Isotridecanoyl-CoA + Glycerol 3-phosphate => Coenzyme A + LysoPA(i-13:0/0:0); enzyme: Glycerol-3-phosphate acyltransferase (GPAM)

Proteins
Glycerol-3-phosphate dehydrogenase [NAD(+)], cytoplasmic (GPD1, P21695); 1-Acyl-sn-glycerol-3-phosphate acyltransferase epsilon (AGPAT5, Q9NUQ2); Phosphatidate cytidylyltransferase 2 (CDS2, O95674); CDP-diacylglycerol--glycerol-3-phosphate 3-phosphatidyltransferase, mitochondrial (PGS1, Q32NB8); Phosphatidylglycerophosphatase and protein-tyrosine phosphatase 1 (PTPMT1, Q8WUK0); Cardiolipin synthase (CRLS1, Q9UJA2); Glycerol-3-phosphate acyltransferase

Genes in the diagram
GPAM

Metabolites
Coenzyme A; Cytidine monophosphate; Cytidine triphosphate; Dihydroxyacetone phosphate; Glycerol 3-phosphate; Hydrogen Ion; Isotridecanoyl-CoA; LysoPA(i-13:0/0:0); NAD; NADH; PG(16:0/16:0); Phosphate; Pyrophosphate; Tetradecanoyl-CoA ; Water

References
PMID 16678169, PMID 21173190, PMID 22409430, PMID 18238778, PMID 24549054, PMID 7772607, PMID 14702039, PMID 17974005